One subsystem of 1650663.0 (lanl/friendlyNets), a genome-scale metabolic model of Allofournierella massiliensis: 4 reactions and 5 genes.
The model file names no subsystems; reactions are grouped by the subsystem or pathway that their identifiers have in BiGG, VMH, KEGG or MetaCyc, so a group may be only a fragment of its pathway.

reaction | equation | compartment | EC | gene rule | PMID
dTTP:alpha-D-glucose-1-phosphate thymidylyltransferase | Glucose-1-phosphate + TTP → PPi + dTDPglucose | cytosol | 2.7.7.24 | rfbA | -
dTDPglucose 4,6-hydro-lyase | dTDPglucose → H2O + dTDP-4-oxo-6-deoxy-D-glucose | cytosol | 4.2.1.46 | rfbB | -
dTDP-4-dehydro-6-deoxy-D-glucose 3,5-epimerase | dTDP-4-oxo-6-deoxy-D-glucose ⇌ dTDP-4-oxo-L-rhamnose | cytosol | 5.1.3.13 | WP_058965344.1 | -
dTDP-6-deoxy-L-mannose:NADP+ 4-oxidoreductase | dTDP-rhamnose + NADP ⇌ NADPH + H+ + dTDP-4-oxo-L-rhamnose | cytosol | 1.1.1.133 | rfbD or WP_058964041.1 | -

Subsystem: Streptomycin biosynthesis